Phenylalanine, tyrosine and tryptophan biosynthesis in an organism or community that the file does not name
Subsystem of AAA041L13 (joshamilton/Hamilton_acI_2017), a genome-scale metabolic model of an organism or community that the file does not name. It holds 15 reactions and 14 genes.
The model file names no subsystems; reactions are grouped by the subsystem or pathway that their identifiers have in BiGG, VMH, KEGG or MetaCyc, so a group may be only a fragment of its pathway.

reaction | equation | compartment | EC | gene rule | PMID
Phosphoenolpyruvate:D-erythrose-4-phosphate | Phosphoenolpyruvate + D-Erythrose4-phosphate => DAHP | cytosol | 2.5.1.54, 4.1.2.15 | unknown genes and AAA041L13_CDS_2953 | -
2-Dehydro-3-deoxy-D-arabino-heptonate 7-phosphate phosphate-lyase | DAHP => 5-Dehydroquinate | cytosol | 4.2.3.4 | AAA041L13_CDS_1900 | -
3-Dehydroquinate hydro-lyase | 5-Dehydroquinate => 3-Dehydroshikimate | cytosol | 4.2.1.10 | AAA041L13_CDS_1899 | -
Shikimate:NADP+ 5-oxidoreductase | Shikimate <=> 3-Dehydroshikimate | cytosol | 1.1.1.25, 1.1.1.282 | AAA041L13_CDS_1904 | -
L-arogenate:NAD+ oxidoreductase | Pretyrosine => L-Tyrosine | cytosol | 1.3.1.43, 1.3.1.79 | AAA041L13_CDS_1786 | -
1-(2-Carboxyphenylamino)-1-deoxy-D-ribulose-5-phosphate | 1-(2-carboxyphenylamino)-1-deoxyribulose 5-phosphate => Indoleglycerol phosphate | cytosol | 4.1.1.48 | AAA041L13_CDS_1558 | -
(1S,2R)-1-C-(indol-3-yl)glycerol 3-phosphate | Indoleglycerol phosphate <=> Glyceraldehyde3-phosphate + indol | cytosol | 4.1.2.8, 4.2.1.20 | AAA041L13_CDS_1560 and AAA041L13_CDS_1559 | -
L-Serine hydro-lyase (adding indoleglycerol-phosphate) | L-Serine + indol => L-Tryptophan | cytosol | 4.2.1.122, 4.2.1.20 | AAA041L13_CDS_1560 and AAA041L13_CDS_1559 | -
5-O-(1-Carboxyvinyl)-3-phosphoshikimate phosphate-lyase | 5-O--1-Carboxyvinyl-3-phosphoshikimate => Chorismate | cytosol | 4.2.3.5 | AAA041L13_CDS_1902 | -
Chorismate pyruvate-lyase (amino-accepting) | Chorismate => Pyruvate + Anthranilate | cytosol | 4.1.3.27 | AAA041L13_CDS_2345 and AAA041L13_CDS_1556 | -
Chorismate pyruvate-lyase (amino-accepting) | Chorismate => Pyruvate + Anthranilate | cytosol | 4.1.3.27 | AAA041L13_CDS_2345 and AAA041L13_CDS_1556 | -
Chorismate pyruvatemutase | Chorismate => Prephenate | cytosol | 5.4.99.5 | AAA041L13_CDS_1785 | -
Prephenate hydro-lyase (decarboxylating) | Prephenate => Phenylpyruvate | cytosol | 4.2.1.51, 4.2.1.91 | AAA041L13_CDS_2341 | -
L-arogenate:NAD+ oxidoreductase | Pretyrosine => L-Tyrosine | cytosol | 1.3.1.78, 1.3.1.79 | AAA041L13_CDS_1786 | -
ATP:shikimate 3-phosphotransferase | Shikimate <=> 3-phosphoshikimate | cytosol | 2.7.1.71 | AAA041L13_CDS_1901 | -

Genes: AAA041L13_CDS_1900, AAA041L13_CDS_2953, AAA041L13_CDS_1786, AAA041L13_CDS_1560, AAA041L13_CDS_1559, AAA041L13_CDS_1558, AAA041L13_CDS_1899, AAA041L13_CDS_2341, AAA041L13_CDS_2345, AAA041L13_CDS_1556, AAA041L13_CDS_1902, AAA041L13_CDS_1901, AAA041L13_CDS_1785, AAA041L13_CDS_1904